Model Exported from COBRA Toolbox (emilpaulitz/PCM): Water-water cycle (part 137 of 206)
Organism: an organism or community that the file does not name
4779 reactions and 70 genes.

3163. photosystem II, EC 1.10.3.9
   2 H2O, water [chloroplast] + 4 H+, proton [chloroplast] + 4 Photon [chloroplast] + 2 Plastoquinone-9 [chloroplast] + 0.00847227 prot_G00024 [chloroplast] + 0.00585607 prot_G00137 [chloroplast] + 0.00852701 prot_G00232 [chloroplast] + 0.0043989 prot_G00284 [chloroplast] + 0.00411388 prot_G00503 [chloroplast] + 0.00354605 prot_G00579 [chloroplast] + 0.0105973 prot_G00800 [chloroplast] + 0.00334461 prot_G00816 [chloroplast] + 0.00747528 prot_G01199 [chloroplast] + 0.0118793 prot_G01589 [chloroplast] + 0.0033811 prot_G01684 [chloroplast] + 0.0266649 prot_G01696 [chloroplast] + 0.0170967 prot_G01717 [chloroplast] + 0.0144323 prot_P56761 [chloroplast] + 0.00342562 prot_P56779 [chloroplast] + 0.00150243 prot_P56781 [chloroplast] + 0.0025454 prot_P56782 [chloroplast] + 0.00239724 prot_P56790 [chloroplast] + 0.00163125 prot_P60129 [chloroplast] + 0.00139477 prot_P61839 [chloroplast] + 0.00161446 prot_P62095 [chloroplast] + 0.00152104 prot_P62100 [chloroplast] + 0.00138054 prot_P62109 [chloroplast] + 0.00172321 prot_P62113 [chloroplast] => O2, oxygen [chloroplast] + 4 H+, proton [thylakoidLumen] + 2 Plastoquinol-9 [chloroplast]
   Genes: ATTanz_1_CG10300 and ATTanz_1_CG10590 and ATTanz_1_CG11150 and ATTanz_1_CG11570 and ATTanz_1_1G15490 and ATTanz_1_1G42390 and ATTanz_1_1G59910 and ATTanz_1_1G70640 and ATTanz_1_2G14190 and ATTanz_1_2G29960 and ATTanz_1_3G30260 and ATTanz_1_3G46540 and ATTanz_1_4G14150 and AtCg00070 and AtCg00080 and AtCg00220 and AtCg00270 and AtCg00300 and AtCg00550 and AtCg00560 and AtCg00570 and AtCg00580 and AtCg00690 and AtCg00700

3164. photosystem II, EC 1.10.3.9
   2 H2O, water [chloroplast] + 4 H+, proton [chloroplast] + 4 Photon [chloroplast] + 2 Plastoquinone-9 [chloroplast] + 0.00847227 prot_G00024 [chloroplast] + 0.00585607 prot_G00137 [chloroplast] + 0.00852701 prot_G00232 [chloroplast] + 0.0043989 prot_G00284 [chloroplast] + 0.00411388 prot_G00503 [chloroplast] + 0.00354605 prot_G00579 [chloroplast] + 0.0105973 prot_G00800 [chloroplast] + 0.00334461 prot_G00816 [chloroplast] + 0.00747528 prot_G01199 [chloroplast] + 0.0118793 prot_G01589 [chloroplast] + 0.0266649 prot_G01619 [chloroplast] + 0.0170967 prot_G01731 [chloroplast] + 0.0033811 prot_G01765 [chloroplast] + 0.0144323 prot_P56761 [chloroplast] + 0.00342562 prot_P56779 [chloroplast] + 0.00150243 prot_P56781 [chloroplast] + 0.0025454 prot_P56782 [chloroplast] + 0.00239724 prot_P56790 [chloroplast] + 0.00163125 prot_P60129 [chloroplast] + 0.00139477 prot_P61839 [chloroplast] + 0.00161446 prot_P62095 [chloroplast] + 0.00152104 prot_P62100 [chloroplast] + 0.00138054 prot_P62109 [chloroplast] + 0.00172321 prot_P62113 [chloroplast] => O2, oxygen [chloroplast] + 4 H+, proton [thylakoidLumen] + 2 Plastoquinol-9 [chloroplast]
   Genes: ATTanz_1_CG10300 and ATTanz_1_CG10500 and ATTanz_1_CG11360 and ATTanz_1_CG11450 and ATTanz_1_1G15490 and ATTanz_1_1G42390 and ATTanz_1_1G59910 and ATTanz_1_1G70640 and ATTanz_1_2G14190 and ATTanz_1_2G29960 and ATTanz_1_3G30260 and ATTanz_1_3G46540 and ATTanz_1_4G14150 and AtCg00070 and AtCg00080 and AtCg00220 and AtCg00270 and AtCg00300 and AtCg00550 and AtCg00560 and AtCg00570 and AtCg00580 and AtCg00690 and AtCg00700

3165. photosystem II, EC 1.10.3.9
   2 H2O, water [chloroplast] + 4 H+, proton [chloroplast] + 4 Photon [chloroplast] + 2 Plastoquinone-9 [chloroplast] + 0.00847227 prot_G00024 [chloroplast] + 0.00585607 prot_G00137 [chloroplast] + 0.00852701 prot_G00232 [chloroplast] + 0.0043989 prot_G00284 [chloroplast] + 0.00411388 prot_G00503 [chloroplast] + 0.00354605 prot_G00579 [chloroplast] + 0.0105973 prot_G00800 [chloroplast] + 0.00334461 prot_G00816 [chloroplast] + 0.00747528 prot_G01199 [chloroplast] + 0.0118793 prot_G01589 [chloroplast] + 0.0266649 prot_G01619 [chloroplast] + 0.0033811 prot_G01722 [chloroplast] + 0.0167511 prot_G01767 [chloroplast] + 0.0144323 prot_P56761 [chloroplast] + 0.00342562 prot_P56779 [chloroplast] + 0.00150243 prot_P56781 [chloroplast] + 0.0025454 prot_P56782 [chloroplast] + 0.00239724 prot_P56790 [chloroplast] + 0.00163125 prot_P60129 [chloroplast] + 0.00139477 prot_P61839 [chloroplast] + 0.00161446 prot_P62095 [chloroplast] + 0.00152104 prot_P62100 [chloroplast] + 0.00138054 prot_P62109 [chloroplast] + 0.00172321 prot_P62113 [chloroplast] => O2, oxygen [chloroplast] + 4 H+, proton [thylakoidLumen] + 2 Plastoquinol-9 [chloroplast]
   Genes: ATTanz_1_CG10300 and ATTanz_1_CG10500 and ATTanz_1_CG11350 and ATTanz_1_CG11460 and ATTanz_1_1G15490 and ATTanz_1_1G42390 and ATTanz_1_1G59910 and ATTanz_1_1G70640 and ATTanz_1_2G14190 and ATTanz_1_2G29960 and ATTanz_1_3G30260 and ATTanz_1_3G46540 and ATTanz_1_4G14150 and AtCg00070 and AtCg00080 and AtCg00220 and AtCg00270 and AtCg00300 and AtCg00550 and AtCg00560 and AtCg00570 and AtCg00580 and AtCg00690 and AtCg00700

3166. photosystem II, EC 1.10.3.9
   2 H2O, water [chloroplast] + 4 H+, proton [chloroplast] + 4 Photon [chloroplast] + 2 Plastoquinone-9 [chloroplast] + 0.00847227 prot_G00024 [chloroplast] + 0.00585607 prot_G00137 [chloroplast] + 0.00852701 prot_G00232 [chloroplast] + 0.0043989 prot_G00284 [chloroplast] + 0.00411388 prot_G00503 [chloroplast] + 0.00354605 prot_G00579 [chloroplast] + 0.0105973 prot_G00800 [chloroplast] + 0.00334461 prot_G00816 [chloroplast] + 0.00747528 prot_G01199 [chloroplast] + 0.0266649 prot_G01619 [chloroplast] + 0.0033811 prot_G01684 [chloroplast] + 0.0118793 prot_G01706 [chloroplast] + 0.0167511 prot_G01767 [chloroplast] + 0.0144323 prot_P56761 [chloroplast] + 0.00342562 prot_P56779 [chloroplast] + 0.00150243 prot_P56781 [chloroplast] + 0.0025454 prot_P56782 [chloroplast] + 0.00239724 prot_P56790 [chloroplast] + 0.00163125 prot_P60129 [chloroplast] + 0.00139477 prot_P61839 [chloroplast] + 0.00161446 prot_P62095 [chloroplast] + 0.00152104 prot_P62100 [chloroplast] + 0.00138054 prot_P62109 [chloroplast] + 0.00172321 prot_P62113 [chloroplast] => O2, oxygen [chloroplast] + 4 H+, proton [thylakoidLumen] + 2 Plastoquinol-9 [chloroplast]
   Genes: ATTanz_1_CG10190 and ATTanz_1_CG10500 and ATTanz_1_CG11350 and ATTanz_1_CG11570 and ATTanz_1_1G15490 and ATTanz_1_1G42390 and ATTanz_1_1G59910 and ATTanz_1_1G70640 and ATTanz_1_2G14190 and ATTanz_1_2G29960 and ATTanz_1_3G30260 and ATTanz_1_3G46540 and ATTanz_1_4G14150 and AtCg00070 and AtCg00080 and AtCg00220 and AtCg00270 and AtCg00300 and AtCg00550 and AtCg00560 and AtCg00570 and AtCg00580 and AtCg00690 and AtCg00700

3167. photosystem II, EC 1.10.3.9
   2 H2O, water [chloroplast] + 4 H+, proton [chloroplast] + 4 Photon [chloroplast] + 2 Plastoquinone-9 [chloroplast] + 0.00847227 prot_G00024 [chloroplast] + 0.00585607 prot_G00137 [chloroplast] + 0.00852701 prot_G00232 [chloroplast] + 0.0043989 prot_G00284 [chloroplast] + 0.00411388 prot_G00503 [chloroplast] + 0.00354605 prot_G00579 [chloroplast] + 0.00334461 prot_G00816 [chloroplast] + 0.00721216 prot_G01079 [chloroplast] + 0.0106338 prot_G01365 [chloroplast] + 0.0118793 prot_G01589 [chloroplast] + 0.0266649 prot_G01619 [chloroplast] + 0.0170967 prot_G01731 [chloroplast] + 0.0033811 prot_G01740 [chloroplast] + 0.0144323 prot_P56761 [chloroplast] + 0.00342562 prot_P56779 [chloroplast] + 0.00150243 prot_P56781 [chloroplast] + 0.0025454 prot_P56782 [chloroplast] + 0.00239724 prot_P56790 [chloroplast] + 0.00163125 prot_P60129 [chloroplast] + 0.00139477 prot_P61839 [chloroplast] + 0.00161446 prot_P62095 [chloroplast] + 0.00152104 prot_P62100 [chloroplast] + 0.00138054 prot_P62109 [chloroplast] + 0.00172321 prot_P62113 [chloroplast] => O2, oxygen [chloroplast] + 4 H+, proton [thylakoidLumen] + 2 Plastoquinol-9 [chloroplast]
   Genes: ATTanz_1_CG10300 and ATTanz_1_CG10500 and ATTanz_1_CG11160 and ATTanz_1_CG11450 and ATTanz_1_1G15490 and ATTanz_1_1G42390 and ATTanz_1_1G59910 and ATTanz_1_1G70640 and ATTanz_1_2G14190 and ATTanz_1_2G29960 and ATTanz_1_3G30260 and ATTanz_1_4G28350 and ATTanz_1_5G66040 and AtCg00070 and AtCg00080 and AtCg00220 and AtCg00270 and AtCg00300 and AtCg00550 and AtCg00560 and AtCg00570 and AtCg00580 and AtCg00690 and AtCg00700

3168. photosystem II, EC 1.10.3.9
   2 H2O, water [chloroplast] + 4 H+, proton [chloroplast] + 4 Photon [chloroplast] + 2 Plastoquinone-9 [chloroplast] + 0.00847227 prot_G00024 [chloroplast] + 0.00585607 prot_G00137 [chloroplast] + 0.00852701 prot_G00232 [chloroplast] + 0.0043989 prot_G00284 [chloroplast] + 0.00411388 prot_G00503 [chloroplast] + 0.00354605 prot_G00579 [chloroplast] + 0.0105973 prot_G00800 [chloroplast] + 0.00334461 prot_G00816 [chloroplast] + 0.00747528 prot_G01199 [chloroplast] + 0.0118793 prot_G01575 [chloroplast] + 0.0266649 prot_G01696 [chloroplast] + 0.0033811 prot_G01722 [chloroplast] + 0.0170967 prot_G01731 [chloroplast] + 0.0144323 prot_P56761 [chloroplast] + 0.00342562 prot_P56779 [chloroplast] + 0.00150243 prot_P56781 [chloroplast] + 0.0025454 prot_P56782 [chloroplast] + 0.00239724 prot_P56790 [chloroplast] + 0.00163125 prot_P60129 [chloroplast] + 0.00139477 prot_P61839 [chloroplast] + 0.00161446 prot_P62095 [chloroplast] + 0.00152104 prot_P62100 [chloroplast] + 0.00138054 prot_P62109 [chloroplast] + 0.00172321 prot_P62113 [chloroplast] => O2, oxygen [chloroplast] + 4 H+, proton [thylakoidLumen] + 2 Plastoquinol-9 [chloroplast]
   Genes: ATTanz_1_CG10110 and ATTanz_1_CG10590 and ATTanz_1_CG11450 and ATTanz_1_CG11460 and ATTanz_1_1G15490 and ATTanz_1_1G42390 and ATTanz_1_1G59910 and ATTanz_1_1G70640 and ATTanz_1_2G14190 and ATTanz_1_2G29960 and ATTanz_1_3G30260 and ATTanz_1_3G46540 and ATTanz_1_4G14150 and AtCg00070 and AtCg00080 and AtCg00220 and AtCg00270 and AtCg00300 and AtCg00550 and AtCg00560 and AtCg00570 and AtCg00580 and AtCg00690 and AtCg00700

3169. photosystem II, EC 1.10.3.9
   2 H2O, water [chloroplast] + 4 H+, proton [chloroplast] + 4 Photon [chloroplast] + 2 Plastoquinone-9 [chloroplast] + 0.00847227 prot_G00024 [chloroplast] + 0.00585607 prot_G00137 [chloroplast] + 0.00852701 prot_G00232 [chloroplast] + 0.0043989 prot_G00284 [chloroplast] + 0.00411388 prot_G00503 [chloroplast] + 0.00354605 prot_G00579 [chloroplast] + 0.0105973 prot_G00800 [chloroplast] + 0.00334461 prot_G00816 [chloroplast] + 0.00747528 prot_G01199 [chloroplast] + 0.0106965 prot_G01588 [chloroplast] + 0.0170967 prot_G01731 [chloroplast] + 0.0033811 prot_G01765 [chloroplast] + 0.014829 prot_G01779 [chloroplast] + 0.0144323 prot_P56761 [chloroplast] + 0.00342562 prot_P56779 [chloroplast] + 0.00150243 prot_P56781 [chloroplast] + 0.0025454 prot_P56782 [chloroplast] + 0.00239724 prot_P56790 [chloroplast] + 0.00163125 prot_P60129 [chloroplast] + 0.00139477 prot_P61839 [chloroplast] + 0.00161446 prot_P62095 [chloroplast] + 0.00152104 prot_P62100 [chloroplast] + 0.00138054 prot_P62109 [chloroplast] + 0.00172321 prot_P62113 [chloroplast] => O2, oxygen [chloroplast] + 4 H+, proton [thylakoidLumen] + 2 Plastoquinol-9 [chloroplast]
   Genes: ATTanz_1_CG10360 and ATTanz_1_CG10430 and ATTanz_1_CG11360 and ATTanz_1_CG11450 and ATTanz_1_1G15490 and ATTanz_1_1G42390 and ATTanz_1_1G59910 and ATTanz_1_1G70640 and ATTanz_1_2G14190 and ATTanz_1_2G29960 and ATTanz_1_3G30260 and ATTanz_1_3G46540 and ATTanz_1_4G14150 and AtCg00070 and AtCg00080 and AtCg00220 and AtCg00270 and AtCg00300 and AtCg00550 and AtCg00560 and AtCg00570 and AtCg00580 and AtCg00690 and AtCg00700

3170. photosystem II, EC 1.10.3.9
   2 H2O, water [chloroplast] + 4 H+, proton [chloroplast] + 4 Photon [chloroplast] + 2 Plastoquinone-9 [chloroplast] + 0.00847227 prot_G00024 [chloroplast] + 0.00585607 prot_G00137 [chloroplast] + 0.00852701 prot_G00232 [chloroplast] + 0.0043989 prot_G00284 [chloroplast] + 0.00411388 prot_G00503 [chloroplast] + 0.00354605 prot_G00579 [chloroplast] + 0.0105973 prot_G00800 [chloroplast] + 0.00334461 prot_G00816 [chloroplast] + 0.00747528 prot_G01199 [chloroplast] + 0.0106965 prot_G01588 [chloroplast] + 0.0033811 prot_G01722 [chloroplast] + 0.0167511 prot_G01767 [chloroplast] + 0.014829 prot_G01779 [chloroplast] + 0.0144323 prot_P56761 [chloroplast] + 0.00342562 prot_P56779 [chloroplast] + 0.00150243 prot_P56781 [chloroplast] + 0.0025454 prot_P56782 [chloroplast] + 0.00239724 prot_P56790 [chloroplast] + 0.00163125 prot_P60129 [chloroplast] + 0.00139477 prot_P61839 [chloroplast] + 0.00161446 prot_P62095 [chloroplast] + 0.00152104 prot_P62100 [chloroplast] + 0.00138054 prot_P62109 [chloroplast] + 0.00172321 prot_P62113 [chloroplast] => O2, oxygen [chloroplast] + 4 H+, proton [thylakoidLumen] + 2 Plastoquinol-9 [chloroplast]
   Genes: ATTanz_1_CG10360 and ATTanz_1_CG10430 and ATTanz_1_CG11350 and ATTanz_1_CG11460 and ATTanz_1_1G15490 and ATTanz_1_1G42390 and ATTanz_1_1G59910 and ATTanz_1_1G70640 and ATTanz_1_2G14190 and ATTanz_1_2G29960 and ATTanz_1_3G30260 and ATTanz_1_3G46540 and ATTanz_1_4G14150 and AtCg00070 and AtCg00080 and AtCg00220 and AtCg00270 and AtCg00300 and AtCg00550 and AtCg00560 and AtCg00570 and AtCg00580 and AtCg00690 and AtCg00700

3171. photosystem II, EC 1.10.3.9
   2 H2O, water [chloroplast] + 4 H+, proton [chloroplast] + 4 Photon [chloroplast] + 2 Plastoquinone-9 [chloroplast] + 0.00847227 prot_G00024 [chloroplast] + 0.00585607 prot_G00137 [chloroplast] + 0.00852701 prot_G00232 [chloroplast] + 0.0043989 prot_G00284 [chloroplast] + 0.00411388 prot_G00503 [chloroplast] + 0.00354605 prot_G00579 [chloroplast] + 0.0105973 prot_G00800 [chloroplast] + 0.00334461 prot_G00816 [chloroplast] + 0.00747528 prot_G01199 [chloroplast] + 0.0118793 prot_G01589 [chloroplast] + 0.0266649 prot_G01696 [chloroplast] + 0.0033811 prot_G01765 [chloroplast] + 0.0167511 prot_G01767 [chloroplast] + 0.0144323 prot_P56761 [chloroplast] + 0.00342562 prot_P56779 [chloroplast] + 0.00150243 prot_P56781 [chloroplast] + 0.0025454 prot_P56782 [chloroplast] + 0.00239724 prot_P56790 [chloroplast] + 0.00163125 prot_P60129 [chloroplast] + 0.00139477 prot_P61839 [chloroplast] + 0.00161446 prot_P62095 [chloroplast] + 0.00152104 prot_P62100 [chloroplast] + 0.00138054 prot_P62109 [chloroplast] + 0.00172321 prot_P62113 [chloroplast] => O2, oxygen [chloroplast] + 4 H+, proton [thylakoidLumen] + 2 Plastoquinol-9 [chloroplast]
   Genes: ATTanz_1_CG10300 and ATTanz_1_CG10590 and ATTanz_1_CG11350 and ATTanz_1_CG11360 and ATTanz_1_1G15490 and ATTanz_1_1G42390 and ATTanz_1_1G59910 and ATTanz_1_1G70640 and ATTanz_1_2G14190 and ATTanz_1_2G29960 and ATTanz_1_3G30260 and ATTanz_1_3G46540 and ATTanz_1_4G14150 and AtCg00070 and AtCg00080 and AtCg00220 and AtCg00270 and AtCg00300 and AtCg00550 and AtCg00560 and AtCg00570 and AtCg00580 and AtCg00690 and AtCg00700

3172. photosystem II, EC 1.10.3.9
   2 H2O, water [chloroplast] + 4 H+, proton [chloroplast] + 4 Photon [chloroplast] + 2 Plastoquinone-9 [chloroplast] + 0.00847227 prot_G00024 [chloroplast] + 0.00585607 prot_G00137 [chloroplast] + 0.00852701 prot_G00232 [chloroplast] + 0.0043989 prot_G00284 [chloroplast] + 0.00411388 prot_G00503 [chloroplast] + 0.00354605 prot_G00579 [chloroplast] + 0.0105973 prot_G00800 [chloroplast] + 0.00334461 prot_G00816 [chloroplast] + 0.00747528 prot_G01199 [chloroplast] + 0.0118793 prot_G01589 [chloroplast] + 0.0033811 prot_G01664 [chloroplast] + 0.0266649 prot_G01696 [chloroplast] + 0.0170967 prot_G01731 [chloroplast] + 0.0144323 prot_P56761 [chloroplast] + 0.00342562 prot_P56779 [chloroplast] + 0.00150243 prot_P56781 [chloroplast] + 0.0025454 prot_P56782 [chloroplast] + 0.00239724 prot_P56790 [chloroplast] + 0.00163125 prot_P60129 [chloroplast] + 0.00139477 prot_P61839 [chloroplast] + 0.00161446 prot_P62095 [chloroplast] + 0.00152104 prot_P62100 [chloroplast] + 0.00138054 prot_P62109 [chloroplast] + 0.00172321 prot_P62113 [chloroplast] => O2, oxygen [chloroplast] + 4 H+, proton [thylakoidLumen] + 2 Plastoquinol-9 [chloroplast]
   Genes: ATTanz_1_CG10300 and ATTanz_1_CG10590 and ATTanz_1_CG11260 and ATTanz_1_CG11450 and ATTanz_1_1G15490 and ATTanz_1_1G42390 and ATTanz_1_1G59910 and ATTanz_1_1G70640 and ATTanz_1_2G14190 and ATTanz_1_2G29960 and ATTanz_1_3G30260 and ATTanz_1_3G46540 and ATTanz_1_4G14150 and AtCg00070 and AtCg00080 and AtCg00220 and AtCg00270 and AtCg00300 and AtCg00550 and AtCg00560 and AtCg00570 and AtCg00580 and AtCg00690 and AtCg00700

3173. photosystem II, EC 1.10.3.9
   2 H2O, water [chloroplast] + 4 H+, proton [chloroplast] + 4 Photon [chloroplast] + 2 Plastoquinone-9 [chloroplast] + 0.00847227 prot_G00024 [chloroplast] + 0.00585607 prot_G00137 [chloroplast] + 0.00852701 prot_G00232 [chloroplast] + 0.0043989 prot_G00284 [chloroplast] + 0.00411388 prot_G00503 [chloroplast] + 0.00354605 prot_G00579 [chloroplast] + 0.0105973 prot_G00800 [chloroplast] + 0.00334461 prot_G00816 [chloroplast] + 0.00747528 prot_G01199 [chloroplast] + 0.0118793 prot_G01589 [chloroplast] + 0.0170967 prot_G01673 [chloroplast] + 0.0266649 prot_G01696 [chloroplast] + 0.0033811 prot_G01722 [chloroplast] + 0.0144323 prot_P56761 [chloroplast] + 0.00342562 prot_P56779 [chloroplast] + 0.00150243 prot_P56781 [chloroplast] + 0.0025454 prot_P56782 [chloroplast] + 0.00239724 prot_P56790 [chloroplast] + 0.00163125 prot_P60129 [chloroplast] + 0.00139477 prot_P61839 [chloroplast] + 0.00161446 prot_P62095 [chloroplast] + 0.00152104 prot_P62100 [chloroplast] + 0.00138054 prot_P62109 [chloroplast] + 0.00172321 prot_P62113 [chloroplast] => O2, oxygen [chloroplast] + 4 H+, proton [thylakoidLumen] + 2 Plastoquinol-9 [chloroplast]
   Genes: ATTanz_1_CG10300 and ATTanz_1_CG10590 and ATTanz_1_CG11250 and ATTanz_1_CG11460 and ATTanz_1_1G15490 and ATTanz_1_1G42390 and ATTanz_1_1G59910 and ATTanz_1_1G70640 and ATTanz_1_2G14190 and ATTanz_1_2G29960 and ATTanz_1_3G30260 and ATTanz_1_3G46540 and ATTanz_1_4G14150 and AtCg00070 and AtCg00080 and AtCg00220 and AtCg00270 and AtCg00300 and AtCg00550 and AtCg00560 and AtCg00570 and AtCg00580 and AtCg00690 and AtCg00700

3174. photosystem II, EC 1.10.3.9
   2 H2O, water [chloroplast] + 4 H+, proton [chloroplast] + 4 Photon [chloroplast] + 2 Plastoquinone-9 [chloroplast] + 0.00847227 prot_G00024 [chloroplast] + 0.00585607 prot_G00137 [chloroplast] + 0.00852701 prot_G00232 [chloroplast] + 0.0043989 prot_G00284 [chloroplast] + 0.00411388 prot_G00503 [chloroplast] + 0.00354605 prot_G00579 [chloroplast] + 0.0105973 prot_G00800 [chloroplast] + 0.00334461 prot_G00816 [chloroplast] + 0.00747528 prot_G01199 [chloroplast] + 0.0170967 prot_G01673 [chloroplast] + 0.0033811 prot_G01684 [chloroplast] + 0.0266649 prot_G01696 [chloroplast] + 0.0118793 prot_G01706 [chloroplast] + 0.0144323 prot_P56761 [chloroplast] + 0.00342562 prot_P56779 [chloroplast] + 0.00150243 prot_P56781 [chloroplast] + 0.0025454 prot_P56782 [chloroplast] + 0.00239724 prot_P56790 [chloroplast] + 0.00163125 prot_P60129 [chloroplast] + 0.00139477 prot_P61839 [chloroplast] + 0.00161446 prot_P62095 [chloroplast] + 0.00152104 prot_P62100 [chloroplast] + 0.00138054 prot_P62109 [chloroplast] + 0.00172321 prot_P62113 [chloroplast] => O2, oxygen [chloroplast] + 4 H+, proton [thylakoidLumen] + 2 Plastoquinol-9 [chloroplast]
   Genes: ATTanz_1_CG10190 and ATTanz_1_CG10590 and ATTanz_1_CG11250 and ATTanz_1_CG11570 and ATTanz_1_1G15490 and ATTanz_1_1G42390 and ATTanz_1_1G59910 and ATTanz_1_1G70640 and ATTanz_1_2G14190 and ATTanz_1_2G29960 and ATTanz_1_3G30260 and ATTanz_1_3G46540 and ATTanz_1_4G14150 and AtCg00070 and AtCg00080 and AtCg00220 and AtCg00270 and AtCg00300 and AtCg00550 and AtCg00560 and AtCg00570 and AtCg00580 and AtCg00690 and AtCg00700

3175. photosystem II, EC 1.10.3.9
   2 H2O, water [chloroplast] + 4 H+, proton [chloroplast] + 4 Photon [chloroplast] + 2 Plastoquinone-9 [chloroplast] + 0.00847227 prot_G00024 [chloroplast] + 0.00585607 prot_G00137 [chloroplast] + 0.00852701 prot_G00232 [chloroplast] + 0.0043989 prot_G00284 [chloroplast] + 0.00411388 prot_G00503 [chloroplast] + 0.00354605 prot_G00579 [chloroplast] + 0.0105973 prot_G00800 [chloroplast] + 0.00334461 prot_G00816 [chloroplast] + 0.00747528 prot_G01199 [chloroplast] + 0.0266649 prot_G01619 [chloroplast] + 0.0118793 prot_G01706 [chloroplast] + 0.0033811 prot_G01722 [chloroplast] + 0.0170967 prot_G01731 [chloroplast] + 0.0144323 prot_P56761 [chloroplast] + 0.00342562 prot_P56779 [chloroplast] + 0.00150243 prot_P56781 [chloroplast] + 0.0025454 prot_P56782 [chloroplast] + 0.00239724 prot_P56790 [chloroplast] + 0.00163125 prot_P60129 [chloroplast] + 0.00139477 prot_P61839 [chloroplast] + 0.00161446 prot_P62095 [chloroplast] + 0.00152104 prot_P62100 [chloroplast] + 0.00138054 prot_P62109 [chloroplast] + 0.00172321 prot_P62113 [chloroplast] => O2, oxygen [chloroplast] + 4 H+, proton [thylakoidLumen] + 2 Plastoquinol-9 [chloroplast]
   Genes: ATTanz_1_CG10190 and ATTanz_1_CG10500 and ATTanz_1_CG11450 and ATTanz_1_CG11460 and ATTanz_1_1G15490 and ATTanz_1_1G42390 and ATTanz_1_1G59910 and ATTanz_1_1G70640 and ATTanz_1_2G14190 and ATTanz_1_2G29960 and ATTanz_1_3G30260 and ATTanz_1_3G46540 and ATTanz_1_4G14150 and AtCg00070 and AtCg00080 and AtCg00220 and AtCg00270 and AtCg00300 and AtCg00550 and AtCg00560 and AtCg00570 and AtCg00580 and AtCg00690 and AtCg00700

3176. photosystem II, EC 1.10.3.9
   2 H2O, water [chloroplast] + 4 H+, proton [chloroplast] + 4 Photon [chloroplast] + 2 Plastoquinone-9 [chloroplast] + 0.00847227 prot_G00024 [chloroplast] + 0.00585607 prot_G00137 [chloroplast] + 0.00852701 prot_G00232 [chloroplast] + 0.0043989 prot_G00284 [chloroplast] + 0.00411388 prot_G00503 [chloroplast] + 0.00354605 prot_G00579 [chloroplast] + 0.0105973 prot_G00800 [chloroplast] + 0.00334461 prot_G00816 [chloroplast] + 0.00747528 prot_G01199 [chloroplast] + 0.0033811 prot_G01684 [chloroplast] + 0.0266649 prot_G01698 [chloroplast] + 0.0118793 prot_G01726 [chloroplast] + 0.0170967 prot_G01731 [chloroplast] + 0.0144323 prot_P56761 [chloroplast] + 0.00342562 prot_P56779 [chloroplast] + 0.00150243 prot_P56781 [chloroplast] + 0.0025454 prot_P56782 [chloroplast] + 0.00239724 prot_P56790 [chloroplast] + 0.00163125 prot_P60129 [chloroplast] + 0.00139477 prot_P61839 [chloroplast] + 0.00161446 prot_P62095 [chloroplast] + 0.00152104 prot_P62100 [chloroplast] + 0.00138054 prot_P62109 [chloroplast] + 0.00172321 prot_P62113 [chloroplast] => O2, oxygen [chloroplast] + 4 H+, proton [thylakoidLumen] + 2 Plastoquinol-9 [chloroplast]
   Genes: ATTanz_1_CG10040 and ATTanz_1_CG10540 and ATTanz_1_CG11450 and ATTanz_1_CG11570 and ATTanz_1_1G15490 and ATTanz_1_1G42390 and ATTanz_1_1G59910 and ATTanz_1_1G70640 and ATTanz_1_2G14190 and ATTanz_1_2G29960 and ATTanz_1_3G30260 and ATTanz_1_3G46540 and ATTanz_1_4G14150 and AtCg00070 and AtCg00080 and AtCg00220 and AtCg00270 and AtCg00300 and AtCg00550 and AtCg00560 and AtCg00570 and AtCg00580 and AtCg00690 and AtCg00700

3177. photosystem II, EC 1.10.3.9
   2 H2O, water [chloroplast] + 4 H+, proton [chloroplast] + 4 Photon [chloroplast] + 2 Plastoquinone-9 [chloroplast] + 0.00847227 prot_G00024 [chloroplast] + 0.00585607 prot_G00137 [chloroplast] + 0.00852701 prot_G00232 [chloroplast] + 0.0043989 prot_G00284 [chloroplast] + 0.00411388 prot_G00503 [chloroplast] + 0.00354605 prot_G00579 [chloroplast] + 0.0105973 prot_G00800 [chloroplast] + 0.00334461 prot_G00816 [chloroplast] + 0.00747528 prot_G01199 [chloroplast] + 0.0266649 prot_G01696 [chloroplast] + 0.0118793 prot_G01706 [chloroplast] + 0.0170967 prot_G01731 [chloroplast] + 0.0033811 prot_G01765 [chloroplast] + 0.0144323 prot_P56761 [chloroplast] + 0.00342562 prot_P56779 [chloroplast] + 0.00150243 prot_P56781 [chloroplast] + 0.0025454 prot_P56782 [chloroplast] + 0.00239724 prot_P56790 [chloroplast] + 0.00163125 prot_P60129 [chloroplast] + 0.00139477 prot_P61839 [chloroplast] + 0.00161446 prot_P62095 [chloroplast] + 0.00152104 prot_P62100 [chloroplast] + 0.00138054 prot_P62109 [chloroplast] + 0.00172321 prot_P62113 [chloroplast] => O2, oxygen [chloroplast] + 4 H+, proton [thylakoidLumen] + 2 Plastoquinol-9 [chloroplast]
   Genes: ATTanz_1_CG10190 and ATTanz_1_CG10590 and ATTanz_1_CG11360 and ATTanz_1_CG11450 and ATTanz_1_1G15490 and ATTanz_1_1G42390 and ATTanz_1_1G59910 and ATTanz_1_1G70640 and ATTanz_1_2G14190 and ATTanz_1_2G29960 and ATTanz_1_3G30260 and ATTanz_1_3G46540 and ATTanz_1_4G14150 and AtCg00070 and AtCg00080 and AtCg00220 and AtCg00270 and AtCg00300 and AtCg00550 and AtCg00560 and AtCg00570 and AtCg00580 and AtCg00690 and AtCg00700

3178. photosystem II, EC 1.10.3.9
   2 H2O, water [chloroplast] + 4 H+, proton [chloroplast] + 4 Photon [chloroplast] + 2 Plastoquinone-9 [chloroplast] + 0.00847227 prot_G00024 [chloroplast] + 0.00585607 prot_G00137 [chloroplast] + 0.00852701 prot_G00232 [chloroplast] + 0.0043989 prot_G00284 [chloroplast] + 0.00411388 prot_G00503 [chloroplast] + 0.00354605 prot_G00579 [chloroplast] + 0.00334461 prot_G00816 [chloroplast] + 0.00721216 prot_G01079 [chloroplast] + 0.0106338 prot_G01365 [chloroplast] + 0.0266649 prot_G01696 [chloroplast] + 0.0170967 prot_G01731 [chloroplast] + 0.0033811 prot_G01740 [chloroplast] + 0.0118793 prot_G01761 [chloroplast] + 0.0144323 prot_P56761 [chloroplast] + 0.00342562 prot_P56779 [chloroplast] + 0.00150243 prot_P56781 [chloroplast] + 0.0025454 prot_P56782 [chloroplast] + 0.00239724 prot_P56790 [chloroplast] + 0.00163125 prot_P60129 [chloroplast] + 0.00139477 prot_P61839 [chloroplast] + 0.00161446 prot_P62095 [chloroplast] + 0.00152104 prot_P62100 [chloroplast] + 0.00138054 prot_P62109 [chloroplast] + 0.00172321 prot_P62113 [chloroplast] => O2, oxygen [chloroplast] + 4 H+, proton [thylakoidLumen] + 2 Plastoquinol-9 [chloroplast]
   Genes: ATTanz_1_CG10590 and ATTanz_1_CG11160 and ATTanz_1_CG11450 and ATTanz_1_CG12230 and ATTanz_1_1G15490 and ATTanz_1_1G42390 and ATTanz_1_1G59910 and ATTanz_1_1G70640 and ATTanz_1_2G14190 and ATTanz_1_2G29960 and ATTanz_1_3G30260 and ATTanz_1_4G28350 and ATTanz_1_5G66040 and AtCg00070 and AtCg00080 and AtCg00220 and AtCg00270 and AtCg00300 and AtCg00550 and AtCg00560 and AtCg00570 and AtCg00580 and AtCg00690 and AtCg00700

3179. photosystem II, EC 1.10.3.9
   2 H2O, water [chloroplast] + 4 H+, proton [chloroplast] + 4 Photon [chloroplast] + 2 Plastoquinone-9 [chloroplast] + 0.00847227 prot_G00024 [chloroplast] + 0.00585607 prot_G00137 [chloroplast] + 0.00852701 prot_G00232 [chloroplast] + 0.0043989 prot_G00284 [chloroplast] + 0.00411388 prot_G00503 [chloroplast] + 0.00354605 prot_G00579 [chloroplast] + 0.00334461 prot_G00816 [chloroplast] + 0.00721216 prot_G01079 [chloroplast] + 0.0106338 prot_G01365 [chloroplast] + 0.0118793 prot_G01589 [chloroplast] + 0.0266649 prot_G01619 [chloroplast] + 0.0170967 prot_G01717 [chloroplast] + 0.0033811 prot_G01722 [chloroplast] + 0.0144323 prot_P56761 [chloroplast] + 0.00342562 prot_P56779 [chloroplast] + 0.00150243 prot_P56781 [chloroplast] + 0.0025454 prot_P56782 [chloroplast] + 0.00239724 prot_P56790 [chloroplast] + 0.00163125 prot_P60129 [chloroplast] + 0.00139477 prot_P61839 [chloroplast] + 0.00161446 prot_P62095 [chloroplast] + 0.00152104 prot_P62100 [chloroplast] + 0.00138054 prot_P62109 [chloroplast] + 0.00172321 prot_P62113 [chloroplast] => O2, oxygen [chloroplast] + 4 H+, proton [thylakoidLumen] + 2 Plastoquinol-9 [chloroplast]
   Genes: ATTanz_1_CG10300 and ATTanz_1_CG10500 and ATTanz_1_CG11150 and ATTanz_1_CG11460 and ATTanz_1_1G15490 and ATTanz_1_1G42390 and ATTanz_1_1G59910 and ATTanz_1_1G70640 and ATTanz_1_2G14190 and ATTanz_1_2G29960 and ATTanz_1_3G30260 and ATTanz_1_4G28350 and ATTanz_1_5G66040 and AtCg00070 and AtCg00080 and AtCg00220 and AtCg00270 and AtCg00300 and AtCg00550 and AtCg00560 and AtCg00570 and AtCg00580 and AtCg00690 and AtCg00700

3180. photosystem II, EC 1.10.3.9
   2 H2O, water [chloroplast] + 4 H+, proton [chloroplast] + 4 Photon [chloroplast] + 2 Plastoquinone-9 [chloroplast] + 0.00847227 prot_G00024 [chloroplast] + 0.00585607 prot_G00137 [chloroplast] + 0.00852701 prot_G00232 [chloroplast] + 0.0043989 prot_G00284 [chloroplast] + 0.00411388 prot_G00503 [chloroplast] + 0.00354605 prot_G00579 [chloroplast] + 0.0105973 prot_G00800 [chloroplast] + 0.00334461 prot_G00816 [chloroplast] + 0.00747528 prot_G01199 [chloroplast] + 0.0266649 prot_G01696 [chloroplast] + 0.0118793 prot_G01706 [chloroplast] + 0.0033811 prot_G01722 [chloroplast] + 0.0167511 prot_G01767 [chloroplast] + 0.0144323 prot_P56761 [chloroplast] + 0.00342562 prot_P56779 [chloroplast] + 0.00150243 prot_P56781 [chloroplast] + 0.0025454 prot_P56782 [chloroplast] + 0.00239724 prot_P56790 [chloroplast] + 0.00163125 prot_P60129 [chloroplast] + 0.00139477 prot_P61839 [chloroplast] + 0.00161446 prot_P62095 [chloroplast] + 0.00152104 prot_P62100 [chloroplast] + 0.00138054 prot_P62109 [chloroplast] + 0.00172321 prot_P62113 [chloroplast] => O2, oxygen [chloroplast] + 4 H+, proton [thylakoidLumen] + 2 Plastoquinol-9 [chloroplast]
   Genes: ATTanz_1_CG10190 and ATTanz_1_CG10590 and ATTanz_1_CG11350 and ATTanz_1_CG11460 and ATTanz_1_1G15490 and ATTanz_1_1G42390 and ATTanz_1_1G59910 and ATTanz_1_1G70640 and ATTanz_1_2G14190 and ATTanz_1_2G29960 and ATTanz_1_3G30260 and ATTanz_1_3G46540 and ATTanz_1_4G14150 and AtCg00070 and AtCg00080 and AtCg00220 and AtCg00270 and AtCg00300 and AtCg00550 and AtCg00560 and AtCg00570 and AtCg00580 and AtCg00690 and AtCg00700

3181. photosystem II, EC 1.10.3.9
   2 H2O, water [chloroplast] + 4 H+, proton [chloroplast] + 4 Photon [chloroplast] + 2 Plastoquinone-9 [chloroplast] + 0.00847227 prot_G00024 [chloroplast] + 0.00585607 prot_G00137 [chloroplast] + 0.00852701 prot_G00232 [chloroplast] + 0.0043989 prot_G00284 [chloroplast] + 0.00411388 prot_G00503 [chloroplast] + 0.00354605 prot_G00579 [chloroplast] + 0.0105973 prot_G00800 [chloroplast] + 0.00334461 prot_G00816 [chloroplast] + 0.00747528 prot_G01199 [chloroplast] + 0.0106965 prot_G01588 [chloroplast] + 0.0266649 prot_G01619 [chloroplast] + 0.0033811 prot_G01684 [chloroplast] + 0.0170967 prot_G01717 [chloroplast] + 0.0144323 prot_P56761 [chloroplast] + 0.00342562 prot_P56779 [chloroplast] + 0.00150243 prot_P56781 [chloroplast] + 0.0025454 prot_P56782 [chloroplast] + 0.00239724 prot_P56790 [chloroplast] + 0.00163125 prot_P60129 [chloroplast] + 0.00139477 prot_P61839 [chloroplast] + 0.00161446 prot_P62095 [chloroplast] + 0.00152104 prot_P62100 [chloroplast] + 0.00138054 prot_P62109 [chloroplast] + 0.00172321 prot_P62113 [chloroplast] => O2, oxygen [chloroplast] + 4 H+, proton [thylakoidLumen] + 2 Plastoquinol-9 [chloroplast]
   Genes: ATTanz_1_CG10360 and ATTanz_1_CG10500 and ATTanz_1_CG11150 and ATTanz_1_CG11570 and ATTanz_1_1G15490 and ATTanz_1_1G42390 and ATTanz_1_1G59910 and ATTanz_1_1G70640 and ATTanz_1_2G14190 and ATTanz_1_2G29960 and ATTanz_1_3G30260 and ATTanz_1_3G46540 and ATTanz_1_4G14150 and AtCg00070 and AtCg00080 and AtCg00220 and AtCg00270 and AtCg00300 and AtCg00550 and AtCg00560 and AtCg00570 and AtCg00580 and AtCg00690 and AtCg00700

3182. photosystem II, EC 1.10.3.9
   2 H2O, water [chloroplast] + 4 H+, proton [chloroplast] + 4 Photon [chloroplast] + 2 Plastoquinone-9 [chloroplast] + 0.00847227 prot_G00024 [chloroplast] + 0.00585607 prot_G00137 [chloroplast] + 0.00852701 prot_G00232 [chloroplast] + 0.0043989 prot_G00284 [chloroplast] + 0.00411388 prot_G00503 [chloroplast] + 0.00354605 prot_G00579 [chloroplast] + 0.0105973 prot_G00800 [chloroplast] + 0.00334461 prot_G00816 [chloroplast] + 0.00747528 prot_G01199 [chloroplast] + 0.0106965 prot_G01588 [chloroplast] + 0.0266649 prot_G01619 [chloroplast] + 0.0033811 prot_G01765 [chloroplast] + 0.0167511 prot_G01767 [chloroplast] + 0.0144323 prot_P56761 [chloroplast] + 0.00342562 prot_P56779 [chloroplast] + 0.00150243 prot_P56781 [chloroplast] + 0.0025454 prot_P56782 [chloroplast] + 0.00239724 prot_P56790 [chloroplast] + 0.00163125 prot_P60129 [chloroplast] + 0.00139477 prot_P61839 [chloroplast] + 0.00161446 prot_P62095 [chloroplast] + 0.00152104 prot_P62100 [chloroplast] + 0.00138054 prot_P62109 [chloroplast] + 0.00172321 prot_P62113 [chloroplast] => O2, oxygen [chloroplast] + 4 H+, proton [thylakoidLumen] + 2 Plastoquinol-9 [chloroplast]
   Genes: ATTanz_1_CG10360 and ATTanz_1_CG10500 and ATTanz_1_CG11350 and ATTanz_1_CG11360 and ATTanz_1_1G15490 and ATTanz_1_1G42390 and ATTanz_1_1G59910 and ATTanz_1_1G70640 and ATTanz_1_2G14190 and ATTanz_1_2G29960 and ATTanz_1_3G30260 and ATTanz_1_3G46540 and ATTanz_1_4G14150 and AtCg00070 and AtCg00080 and AtCg00220 and AtCg00270 and AtCg00300 and AtCg00550 and AtCg00560 and AtCg00570 and AtCg00580 and AtCg00690 and AtCg00700

3183. photosystem II, EC 1.10.3.9
   2 H2O, water [chloroplast] + 4 H+, proton [chloroplast] + 4 Photon [chloroplast] + 2 Plastoquinone-9 [chloroplast] + 0.00847227 prot_G00024 [chloroplast] + 0.00585607 prot_G00137 [chloroplast] + 0.00852701 prot_G00232 [chloroplast] + 0.0043989 prot_G00284 [chloroplast] + 0.00411388 prot_G00503 [chloroplast] + 0.00354605 prot_G00579 [chloroplast] + 0.0105973 prot_G00800 [chloroplast] + 0.00334461 prot_G00816 [chloroplast] + 0.00747528 prot_G01199 [chloroplast] + 0.0106965 prot_G01588 [chloroplast] + 0.0266649 prot_G01619 [chloroplast] + 0.0033811 prot_G01664 [chloroplast] + 0.0170967 prot_G01731 [chloroplast] + 0.0144323 prot_P56761 [chloroplast] + 0.00342562 prot_P56779 [chloroplast] + 0.00150243 prot_P56781 [chloroplast] + 0.0025454 prot_P56782 [chloroplast] + 0.00239724 prot_P56790 [chloroplast] + 0.00163125 prot_P60129 [chloroplast] + 0.00139477 prot_P61839 [chloroplast] + 0.00161446 prot_P62095 [chloroplast] + 0.00152104 prot_P62100 [chloroplast] + 0.00138054 prot_P62109 [chloroplast] + 0.00172321 prot_P62113 [chloroplast] => O2, oxygen [chloroplast] + 4 H+, proton [thylakoidLumen] + 2 Plastoquinol-9 [chloroplast]
   Genes: ATTanz_1_CG10360 and ATTanz_1_CG10500 and ATTanz_1_CG11260 and ATTanz_1_CG11450 and ATTanz_1_1G15490 and ATTanz_1_1G42390 and ATTanz_1_1G59910 and ATTanz_1_1G70640 and ATTanz_1_2G14190 and ATTanz_1_2G29960 and ATTanz_1_3G30260 and ATTanz_1_3G46540 and ATTanz_1_4G14150 and AtCg00070 and AtCg00080 and AtCg00220 and AtCg00270 and AtCg00300 and AtCg00550 and AtCg00560 and AtCg00570 and AtCg00580 and AtCg00690 and AtCg00700

3184. photosystem II, EC 1.10.3.9
   2 H2O, water [chloroplast] + 4 H+, proton [chloroplast] + 4 Photon [chloroplast] + 2 Plastoquinone-9 [chloroplast] + 0.00847227 prot_G00024 [chloroplast] + 0.00585607 prot_G00137 [chloroplast] + 0.00852701 prot_G00232 [chloroplast] + 0.0043989 prot_G00284 [chloroplast] + 0.00411388 prot_G00503 [chloroplast] + 0.00354605 prot_G00579 [chloroplast] + 0.0105973 prot_G00800 [chloroplast] + 0.00334461 prot_G00816 [chloroplast] + 0.00747528 prot_G01199 [chloroplast] + 0.0106965 prot_G01588 [chloroplast] + 0.0266649 prot_G01619 [chloroplast] + 0.0170967 prot_G01673 [chloroplast] + 0.0033811 prot_G01722 [chloroplast] + 0.0144323 prot_P56761 [chloroplast] + 0.00342562 prot_P56779 [chloroplast] + 0.00150243 prot_P56781 [chloroplast] + 0.0025454 prot_P56782 [chloroplast] + 0.00239724 prot_P56790 [chloroplast] + 0.00163125 prot_P60129 [chloroplast] + 0.00139477 prot_P61839 [chloroplast] + 0.00161446 prot_P62095 [chloroplast] + 0.00152104 prot_P62100 [chloroplast] + 0.00138054 prot_P62109 [chloroplast] + 0.00172321 prot_P62113 [chloroplast] => O2, oxygen [chloroplast] + 4 H+, proton [thylakoidLumen] + 2 Plastoquinol-9 [chloroplast]
   Genes: ATTanz_1_CG10360 and ATTanz_1_CG10500 and ATTanz_1_CG11250 and ATTanz_1_CG11460 and ATTanz_1_1G15490 and ATTanz_1_1G42390 and ATTanz_1_1G59910 and ATTanz_1_1G70640 and ATTanz_1_2G14190 and ATTanz_1_2G29960 and ATTanz_1_3G30260 and ATTanz_1_3G46540 and ATTanz_1_4G14150 and AtCg00070 and AtCg00080 and AtCg00220 and AtCg00270 and AtCg00300 and AtCg00550 and AtCg00560 and AtCg00570 and AtCg00580 and AtCg00690 and AtCg00700

3185. photosystem II, EC 1.10.3.9
   2 H2O, water [chloroplast] + 4 H+, proton [chloroplast] + 4 Photon [chloroplast] + 2 Plastoquinone-9 [chloroplast] + 0.00847227 prot_G00024 [chloroplast] + 0.00585607 prot_G00137 [chloroplast] + 0.00852701 prot_G00232 [chloroplast] + 0.0043989 prot_G00284 [chloroplast] + 0.00411388 prot_G00503 [chloroplast] + 0.00354605 prot_G00579 [chloroplast] + 0.0105973 prot_G00800 [chloroplast] + 0.00334461 prot_G00816 [chloroplast] + 0.00747528 prot_G01199 [chloroplast] + 0.0118793 prot_G01575 [chloroplast] + 0.0033811 prot_G01684 [chloroplast] + 0.0266649 prot_G01698 [chloroplast] + 0.0167511 prot_G01767 [chloroplast] + 0.0144323 prot_P56761 [chloroplast] + 0.00342562 prot_P56779 [chloroplast] + 0.00150243 prot_P56781 [chloroplast] + 0.0025454 prot_P56782 [chloroplast] + 0.00239724 prot_P56790 [chloroplast] + 0.00163125 prot_P60129 [chloroplast] + 0.00139477 prot_P61839 [chloroplast] + 0.00161446 prot_P62095 [chloroplast] + 0.00152104 prot_P62100 [chloroplast] + 0.00138054 prot_P62109 [chloroplast] + 0.00172321 prot_P62113 [chloroplast] => O2, oxygen [chloroplast] + 4 H+, proton [thylakoidLumen] + 2 Plastoquinol-9 [chloroplast]
   Genes: ATTanz_1_CG10110 and ATTanz_1_CG10540 and ATTanz_1_CG11350 and ATTanz_1_CG11570 and ATTanz_1_1G15490 and ATTanz_1_1G42390 and ATTanz_1_1G59910 and ATTanz_1_1G70640 and ATTanz_1_2G14190 and ATTanz_1_2G29960 and ATTanz_1_3G30260 and ATTanz_1_3G46540 and ATTanz_1_4G14150 and AtCg00070 and AtCg00080 and AtCg00220 and AtCg00270 and AtCg00300 and AtCg00550 and AtCg00560 and AtCg00570 and AtCg00580 and AtCg00690 and AtCg00700